Transport reactions in Homo sapiens (part 13 of 21)
Subsystem of blankName (saracardoso/Metabolic_Models), a genome-scale metabolic model of Homo sapiens. It holds 4034 reactions and 586 genes.

2416. MAR08338
   VI3NeuAc-nLc6Cer [cytosol] => VI3NeuAc-nLc6Cer [Golgi apparatus] Closed in the default model.

2417. MAR08793
   PAP [Golgi apparatus] => PAP [cytosol]

2418. MAR08834
   Pi [Golgi apparatus] => Pi [cytosol]

2419. MAR08874
   IV3NeuAc,III3Fuc-nLc4Cer [cytosol] => IV3NeuAc,III3Fuc-nLc4Cer [Golgi apparatus] Closed in the default model.

2420. MAR08880
   GD1beta [cytosol] => GD1beta [Golgi apparatus] Closed in the default model.

2421. MAR08882
   GD1c [cytosol] <=> GD1c [Golgi apparatus]

2422. MAR08895
   GP1calpha [cytosol] <=> GP1calpha [Golgi apparatus]

2423. MAR08897
   GP1c [cytosol] => GP1c [Golgi apparatus] Closed in the default model.

2424. MAR08900
   GQ1balpha [cytosol] <=> GQ1balpha [Golgi apparatus]

2425. MAR08902
   GQ1b [cytosol] => GQ1b [Golgi apparatus] Closed in the default model.

2426. MAR08904
   GT1a [cytosol] => GT1a [Golgi apparatus] Closed in the default model.

2427. MAR08920
   mannose [Golgi apparatus] => mannose [cytosol]

2428. MAR09665
   AMP [Golgi apparatus] => AMP [cytosol] Closed in the default model.

2429. MAR09666
   phosphatidate-LD-PC pool [Golgi apparatus] => phosphatidate-LD-PC pool [cytosol] Closed in the default model.

2430. phosphatidate-LD-PC pool transport(Cytosol to Mitochondria) (MAR10052)
   phosphatidate-LD-PC pool [cytosol] <=> phosphatidate-LD-PC pool [mitochondria]

2431. MAR09667
   n5m2masn [Golgi apparatus] <=> n5m2masn [cytosol]

2432. MAR09648
   n5m2masn [cytosol] <=> n5m2masn [extracellular]

2433. MAR09668
   glcnac-alpha-1,4-core 2 [Golgi apparatus] => glcnac-alpha-1,4-core 2 [cytosol] Closed in the default model.

2434. MAR09655
   glcnac-alpha-1,4-core 2 [cytosol] => glcnac-alpha-1,4-core 2 [extracellular] Closed in the default model.

2435. MAR09669
   core 5 [Golgi apparatus] => core 5 [cytosol] Closed in the default model.

2436. MAR09660
   core 5 [cytosol] => core 5 [extracellular] Closed in the default model.

2437. MAR09670
   core 7 [Golgi apparatus] => core 7 [cytosol] Closed in the default model.

2438. MAR09661
   core 7 [cytosol] => core 7 [extracellular] Closed in the default model.

2439. MAR09671
   core 8 [Golgi apparatus] => core 8 [cytosol] Closed in the default model.

2440. MAR09662
   core 8 [cytosol] => core 8 [extracellular] Closed in the default model.

2441. MAR07182
   G00032 [Golgi apparatus] => G00032 [extracellular] Closed in the default model.

2442. MAR07330
   G00022 [Golgi apparatus] => G00022 [extracellular]

2443. MAR07307
   (alpha-D-mannosyl)8-beta-D-mannosyl-diacetylchitobiosyl-L-asparagine (protein) [endoplasmic reticulum] => (alpha-D-mannosyl)8-beta-D-mannosyl-diacetylchitobiosyl-L-asparagine (protein) [Golgi apparatus]

2444. MAR01809
   5beta-cholestan-3alpha,7alpha,12alpha-triol [cytosol] => 5beta-cholestan-3alpha,7alpha,12alpha-triol [endoplasmic reticulum] Closed in the default model.

2445. MAR00730
   ceramide pool [cytosol] <=> ceramide pool [endoplasmic reticulum]
   Genes: VAPA or CERT1 or VAPB or CSNK1G2 or PPM1L or PRKD1
   Evidence: PMID 10856719

2446. MAR00768
   glucosylceramide pool [cytosol] => glucosylceramide pool [endoplasmic reticulum]
   Genes: CERT1
   Evidence: PMID 10856719 Closed in the default model.

2447. MAR00771
   SM pool [cytosol] => SM pool [endoplasmic reticulum] Closed in the default model.

2448. MAR00966
   5(S)-HETE [cytosol] => 5(S)-HETE [endoplasmic reticulum]

2449. MAR01143
   5-oxo-6-trans-LTB4 [cytosol] <=> 5-oxo-6-trans-LTB4 [endoplasmic reticulum]

2450. MAR01189
   5-oxo-(6E)-12-epi-LTB4 [cytosol] <=> 5-oxo-(6E)-12-epi-LTB4 [endoplasmic reticulum]

2451. MAR01240
   10,11-dihydro-20-trihydroxy-LTB4 [endoplasmic reticulum] => 10,11-dihydro-20-trihydroxy-LTB4 [cytosol] Closed in the default model.

2452. MAR01252
   20-CoA-20-oxo-LTB4 [cytosol] => 20-CoA-20-oxo-LTB4 [endoplasmic reticulum] Closed in the default model.

2453. MAR01269
   10,11-dihydro-LTB4-CoA [cytosol] => 10,11-dihydro-LTB4-CoA [endoplasmic reticulum] Closed in the default model.

2454. MAR01392, EC 1.14.99.1
   2 H+ [cytosol] + prostaglandin G1 [cytosol] <=> H2O [endoplasmic reticulum] + prostaglandin H1 [cytosol]
   Genes: PTGS2 or PTGS1

2455. MAR01937
   pregnenolone [cytosol] => pregnenolone [endoplasmic reticulum] Closed in the default model.

2456. MAR01998
   cortisol [cytosol] <=> cortisol [endoplasmic reticulum]

2457. MAR02039
   estrone [cytosol] <=> estrone [endoplasmic reticulum]

2458. MAR02066
   estrone-2,3-quinone [cytosol] => estrone-2,3-quinone [endoplasmic reticulum] Closed in the default model.

2459. MAR02081
   estrone-3,4-quinone [cytosol] => estrone-3,4-quinone [endoplasmic reticulum] Closed in the default model.

2460. MAR02092
   17beta-estradiol-3,4-quinone [cytosol] => 17beta-estradiol-3,4-quinone [endoplasmic reticulum] Closed in the default model.

2461. MAR02103
   17beta-estradiol-2,3-quinone [cytosol] => 17beta-estradiol-2,3-quinone [endoplasmic reticulum] Closed in the default model.

2462. MAR02554
   leukotriene B5 [cytosol] <=> leukotriene B5 [endoplasmic reticulum]

2463. MAR03953
   6-phospho-D-gluconate [cytosol] => 6-phospho-D-gluconate [endoplasmic reticulum] Closed in the default model.

2464. MAR04846
   AMP [cytosol] + ATP [endoplasmic reticulum] <=> AMP [endoplasmic reticulum] + ATP [cytosol]
   Evidence: PMID 14598172, 18406340, 9759482

2465. MAR04856
   glucose-6-phosphate [cytosol] => glucose-6-phosphate [endoplasmic reticulum]
   Genes: GPI or SLC37A4
   Evidence: PMID 11879177, 12062448 Closed in the default model.

2466. MAR04876
   ribose-5-phosphate [cytosol] => ribose-5-phosphate [endoplasmic reticulum] Closed in the default model.

2467. MAR04877
   ribulose-5-phosphate [cytosol] => ribulose-5-phosphate [endoplasmic reticulum]
   Evidence: PMID 16756494 Closed in the default model.

2468. MAR04878
   UDP-glucose [cytosol] => UDP-glucose [endoplasmic reticulum]
   Evidence: PMID 7050120 Closed in the default model.

2469. MAR04883
   H2O [cytosol] => H2O [endoplasmic reticulum]
   Evidence: PMID 3888072, 4684694 Closed in the default model.

2470. MAR04894
   O2 [cytosol] <=> O2 [endoplasmic reticulum]

2471. MAR04906
   ADP [endoplasmic reticulum] + ATP [cytosol] => ADP [cytosol] + ATP [endoplasmic reticulum]
   Genes: NME1-NME2 or NME3 or NME4 or NME5 or NME7 or AK9 or NME6 or NME1 or NME2
   Evidence: PMID 1459, 18406340, 8132483, 14598172

2472. MAR04913
   CoA [cytosol] => CoA [endoplasmic reticulum]
   Evidence: PMID 14598172 Closed in the default model.

2473. MAR04917
   CO2 [cytosol] <=> CO2 [endoplasmic reticulum]
   Evidence: PMID 3888072, 911815

2474. MAR04941
   CMP [cytosol] <=> CMP [endoplasmic reticulum]
   Evidence: PMID 7325681

2475. MAR05012
   N-acetyl-D-mannosamine [endoplasmic reticulum] => N-acetyl-D-mannosamine [extracellular] Closed in the default model.

2476. MAR05205
   apoA1 [cytosol] => apoA1 [endoplasmic reticulum]
   Evidence: PMID 12006608 Closed in the default model.

2477. MAR05245
   VLDL [endoplasmic reticulum] => VLDL [extracellular] Closed in the default model.

2478. MAR00006, EC 3.1.1.34, 3.1.1.23
   VLDL => 10385 TAG-VLDL pool + VLDL remnant  (extracellular)
   Genes: MGLL or ABHD12 or SDC1 or HSPG2 or ABHD6 or LPL or GPIHBP1 Closed in the default model.

2479. MAR00007, EC 3.1.1.34
   H2O + TAG-VLDL pool => 1,2-diacylglycerol-VLDL pool + fatty acid-VLDL pool  (extracellular)
   Genes: LPL Closed in the default model.

2480. MAR00008, EC 3.1.1.34
   1,2-diacylglycerol-VLDL pool + H2O => 1-acylglycerol-VLDL pool + fatty acid-VLDL pool  (extracellular)
   Genes: LPL Closed in the default model.

2481. MAR00009
   1-acylglycerol-VLDL pool [extracellular] => 1-acylglycerol-VLDL pool [cytosol] Closed in the default model.

2482. Triacylglycerol Transport (MAR01728), EC 3.1.6.2
   TAG-VLDL pool [extracellular] => TAG-VLDL pool [cytosol] Closed in the default model.

2483. Export of Triglyceride (MAR07441)
   TAG-VLDL pool [cytosol] => TAG-VLDL pool [extracellular] Closed in the default model.

2484. TAG-VLDL pool transport (Cytosol to Endoplasmic reticulum) (MAR10041)
   TAG-VLDL pool [cytosol] => TAG-VLDL pool [endoplasmic reticulum] Closed in the default model.

2485. MAR05241
   VLDL remnant [extracellular] => VLDL remnant [lysosome]
   Genes: LDLR Closed in the default model.

2486. MAR05342
   H+ [cytosol] + Pi [cytosol] <=> H+ [endoplasmic reticulum] + Pi [endoplasmic reticulum]
   Genes: SLC17A7 or SLC17A3
   Evidence: PMID 8691743

2487. MAR05347
   PPi [cytosol] <=> PPi [endoplasmic reticulum]
   Evidence: PMID 3031070, 6253473

2488. MAR05354
   CDP-choline [cytosol] => CDP-choline [endoplasmic reticulum] Closed in the default model.

2489. MAR06386
   glucose-6-phosphate [cytosol] + Pi [endoplasmic reticulum] => glucose-6-phosphate [endoplasmic reticulum] + Pi [cytosol]
   Genes: SLC37A4
   Evidence: PMID 12811562

2490. MAR06387
   Na+ [cytosol] + Pi [cytosol] => Na+ [endoplasmic reticulum] + Pi [endoplasmic reticulum]
   Evidence: PMID 17466261 Closed in the default model.

2491. MAR06388
   Pi [endoplasmic reticulum] + PPi [cytosol] => Pi [cytosol] + PPi [endoplasmic reticulum]
   Evidence: PMID 8691743 Closed in the default model.

2492. MAR06425
   alpha-tocotrienol [cytosol] => alpha-tocotrienol [endoplasmic reticulum] Closed in the default model.

2493. MAR06430
   13-carboxy-alpha-tocotrienol [endoplasmic reticulum] => 13-carboxy-alpha-tocotrienol [cytosol] Closed in the default model.

2494. MAR06431
   13-carboxy-alpha-tocotrienol [cytosol] => 13-carboxy-alpha-tocotrienol [mitochondria]

2495. MAR06445
   13-carboxy-gamma-tocotrienol [endoplasmic reticulum] => 13-carboxy-gamma-tocotrienol [cytosol] Closed in the default model.

2496. MAR06446
   13-carboxy-gamma-tocotrienol [cytosol] => 13-carboxy-gamma-tocotrienol [mitochondria]

2497. MAR06463
   gamma-tocopherol [cytosol] => gamma-tocopherol [endoplasmic reticulum] Closed in the default model.

2498. MAR06468
   13-carboxy-gamma-tocopherol [cytosol] => 13-carboxy-gamma-tocopherol [endoplasmic reticulum] Closed in the default model.

2499. MAR06475
   alpha-tocopherol [cytosol] => alpha-tocopherol [endoplasmic reticulum] Closed in the default model.

2500. MAR06480
   13-carboxy-alpha-tocopherol [endoplasmic reticulum] => 13-carboxy-alpha-tocopherol [cytosol] Closed in the default model.

2501. MAR06481
   13-carboxy-alpha-tocopherol [cytosol] => 13-carboxy-alpha-tocopherol [mitochondria]

2502. MAR07257
   dolichyl-phosphate [endoplasmic reticulum] => dolichyl-phosphate [cytosol]

2503. MAR07262
   dolichol [cytosol] => dolichol [endoplasmic reticulum] Closed in the default model.

2504. MAR07272
   dolichyl-phosphate-D-mannose [cytosol] => dolichyl-phosphate-D-mannose [endoplasmic reticulum]

2505. MAR07273
   G00006 [cytosol] => G00006 [endoplasmic reticulum]

2506. MAR07766
   SAM [cytosol] => SAM [endoplasmic reticulum] Closed in the default model.

2507. MAR07768
   SAH [cytosol] => SAH [endoplasmic reticulum] Closed in the default model.

2508. MAR07772
   NAD+ [endoplasmic reticulum] => NAD+ [cytosol] Closed in the default model.

2509. MAR07776
   NADH [cytosol] => NADH [endoplasmic reticulum] Closed in the default model.

2510. MAR07778
   NADP+ [endoplasmic reticulum] => NADP+ [cytosol]

2511. MAR07780
   NADPH [cytosol] => NADPH [endoplasmic reticulum]

2512. MAR07789
   FADH2 [cytosol] => FADH2 [endoplasmic reticulum]

2513. MAR07791
   FAD [endoplasmic reticulum] => FAD [cytosol]

2514. MAR07929
   11-deoxycortisol [cytosol] => 11-deoxycortisol [endoplasmic reticulum] Closed in the default model.

2515. MAR07933
   11-deoxycorticosterone [cytosol] => 11-deoxycorticosterone [endoplasmic reticulum] Closed in the default model.

2516. MAR07947
   pregnenolone sulfate [cytosol] => pregnenolone sulfate [endoplasmic reticulum] Closed in the default model.

2517. MAR07953
   dehydroepiandrosterone [cytosol] => dehydroepiandrosterone [endoplasmic reticulum] Closed in the default model.

2518. MAR07956
   testosterone [cytosol] => testosterone [endoplasmic reticulum] Closed in the default model.

2519. MAR07960
   6beta-hydroxytestosterone [cytosol] => 6beta-hydroxytestosterone [endoplasmic reticulum] Closed in the default model.

2520. MAR07963
   estrone-glucuronide [cytosol] <=> estrone-glucuronide [endoplasmic reticulum]

2521. MAR07966
   androsterone-glucuronide [cytosol] <=> androsterone-glucuronide [endoplasmic reticulum]

2522. MAR07969
   estradiol-17beta [cytosol] => estradiol-17beta [endoplasmic reticulum] Closed in the default model.

2523. MAR07981
   etiocholan-3alpha-ol-17-one 3-glucuronide [cytosol] <=> etiocholan-3alpha-ol-17-one 3-glucuronide [endoplasmic reticulum]

2524. MAR07983
   estriol [cytosol] <=> estriol [endoplasmic reticulum]

2525. MAR07985
   16-glucuronide-estriol [cytosol] => 16-glucuronide-estriol [endoplasmic reticulum] Closed in the default model.

2526. MAR07988
   5-alpha-dihydrotestosterone [cytosol] => 5-alpha-dihydrotestosterone [endoplasmic reticulum] Closed in the default model.

2527. MAR07989
   5alpha-dihydrotestosterone-glucuronide [cytosol] => 5alpha-dihydrotestosterone-glucuronide [endoplasmic reticulum] Closed in the default model.

2528. MAR08030
   N6,N6,N6-trimethyl-L-lysine [endoplasmic reticulum] => N6,N6,N6-trimethyl-L-lysine [cytosol]

2529. Transport of N6, N6, N6-Trimethyl-L-Lysine, Diffusion (MAR10405)
   N6,N6,N6-trimethyl-L-lysine [cytosol] <=> N6,N6,N6-trimethyl-L-lysine [extracellular]

2530. MAR08058
   ebastine [cytosol] => ebastine [endoplasmic reticulum] Closed in the default model.

2531. MAR08060
   hydroxylated-ebastine [cytosol] => hydroxylated-ebastine [endoplasmic reticulum] Closed in the default model.

2532. MAR08234
   sphingosine-1-phosphate [cytosol] <=> sphingosine-1-phosphate [endoplasmic reticulum]

2533. MAR08236
   sphingosine [cytosol] => sphingosine [endoplasmic reticulum] Closed in the default model.

2534. MAR08239
   sphinganine-1-phosphate [cytosol] => sphinganine-1-phosphate [endoplasmic reticulum] Closed in the default model.

2535. MAR08347
   L-gulono-1,4-lactone [cytosol] => L-gulono-1,4-lactone [endoplasmic reticulum] Closed in the default model.

2536. MAR08350
   D-glucurono-6,3-lactone [cytosol] => D-glucurono-6,3-lactone [endoplasmic reticulum] Closed in the default model.

2537. MAR08351
   L-gulonate [endoplasmic reticulum] => L-gulonate [cytosol]

2538. MAR08358
   acetaldehyde [cytosol] <=> acetaldehyde [endoplasmic reticulum]

2539. MAR08382
   glucosaminyl-acylphosphatidylinositol [cytosol] => glucosaminyl-acylphosphatidylinositol [endoplasmic reticulum]

2540. MAR08594
   androsterone [cytosol] <=> androsterone [endoplasmic reticulum]

2541. MAR08715
   retinoyl-glucuronide [endoplasmic reticulum] => retinoyl-glucuronide [cytosol]

2542. MAR08714
   retinoyl-glucuronide [cytosol] => retinoyl-glucuronide [extracellular]

2543. MAR08716
   13-cis-retinoate [cytosol] => 13-cis-retinoate [endoplasmic reticulum]

2544. MAR08719
   13-cis-retinoyl-glucuronide [endoplasmic reticulum] => 13-cis-retinoyl-glucuronide [cytosol] Closed in the default model.

2545. MAR08718
   13-cis-retinoyl-glucuronide [cytosol] => 13-cis-retinoyl-glucuronide [extracellular]

2546. MAR08851
   testosterone glucuronide [cytosol] => testosterone glucuronide [endoplasmic reticulum] Closed in the default model.

2547. MAR08855
   thromboxane A2 [cytosol] => thromboxane A2 [endoplasmic reticulum] Closed in the default model.

2548. MAR08906
   4-hydroxy-17beta-estradiol [cytosol] => 4-hydroxy-17beta-estradiol [endoplasmic reticulum] Closed in the default model.

2549. MAR08919
   mannose [endoplasmic reticulum] => mannose [cytosol]

2550. MAR09625
   1,2-diacylglycerol-LD-PE pool [endoplasmic reticulum] => 1,2-diacylglycerol-LD-PE pool [cytosol]

2551. MAR09626
   sulfate [endoplasmic reticulum] => sulfate [cytosol] Closed in the default model.

2552. MAR09627
   LacCer pool [endoplasmic reticulum] <=> LacCer pool [cytosol]

2553. MAR09640
   LacCer pool [cytosol] <=> LacCer pool [extracellular]

2554. MAR08202
   LacCer pool [cytosol] <=> LacCer pool [lysosome]

2555. MAR08145
   LacCer pool [cytosol] <=> LacCer pool [Golgi apparatus]

2556. MAR09628
   GSSG [endoplasmic reticulum] <=> GSSG [cytosol]

2557. Oxidized Glutathione Irreversible Active Transport (Rbc) (MAR11312)
   ATP [cytosol] + GSSG [cytosol] + H2O [cytosol] => ADP [cytosol] + GSSG [extracellular] + H+ [cytosol] + Pi [cytosol]
   Evidence: PMID 21749716

2558. MAR09629
   gpi_sig [endoplasmic reticulum] <=> gpi_sig [cytosol]

2559. MAR09635
   gpi_sig [cytosol] <=> gpi_sig [extracellular]

2560. MAR09630
   m3gacpail_prot heparan sulfate [endoplasmic reticulum] <=> m3gacpail_prot heparan sulfate [cytosol]

2561. MAR09658
   m3gacpail_prot heparan sulfate [cytosol] <=> m3gacpail_prot heparan sulfate [extracellular]

2562. MAR09631
   mem2emgacpail_prot heparan sulfate [endoplasmic reticulum] <=> mem2emgacpail_prot heparan sulfate [cytosol]

2563. MAR09663
   mem2emgacpail_prot heparan sulfate [cytosol] <=> mem2emgacpail_prot heparan sulfate [extracellular]

2564. MAR09632
   dem2emgacpail_prot heparan sulfate [endoplasmic reticulum] <=> dem2emgacpail_prot heparan sulfate [cytosol]

2565. MAR09654
   dem2emgacpail_prot heparan sulfate [cytosol] <=> dem2emgacpail_prot heparan sulfate [extracellular]

2566. MAR09633
   dgpi_prot heparan sulfate [endoplasmic reticulum] <=> dgpi_prot heparan sulfate [cytosol]

2567. MAR09653
   dgpi_prot heparan sulfate [cytosol] <=> dgpi_prot heparan sulfate [extracellular]

2568. MAR09634
   ethanolamine-phosphate [endoplasmic reticulum] <=> ethanolamine-phosphate [cytosol]

2569. Transport of Ethanolamine Phosphate (MAR09827)
   ethanolamine-phosphate [extracellular] <=> ethanolamine-phosphate [cytosol]

2570. MAR09716
   deoxycholoyl-CoA [endoplasmic reticulum] => deoxycholoyl-CoA [cytosol] Closed in the default model.

2571. MAR09724
   phosphatidate-LD-PC pool [endoplasmic reticulum] => phosphatidate-LD-PC pool [cytosol] Closed in the default model.

2572. MAR09732
   glycophosphatidylinositol-(GPI)-anchored-protein-precursor [endoplasmic reticulum] <=> glycophosphatidylinositol-(GPI)-anchored-protein-precursor [cytosol]

2573. MAR09731
   glycophosphatidylinositol-(GPI)-anchored-protein-precursor [cytosol] <=> glycophosphatidylinositol-(GPI)-anchored-protein-precursor [extracellular]

2574. 10-Formyltetrahydrofolate Mitochondrial Transport via Diffusion (MAR00038)
   10-formyl-THF [cytosol] => 10-formyl-THF [mitochondria]
   Evidence: PMID 11375437 Closed in the default model.

2575. 5-Hydroxy-L-Tryptophan Secretion via Secretory Vesicle (ATP Driven) (MAR00052), EC 1.13.11.52
   5-hydroxy-L-tryptophan [cytosol] + ATP [cytosol] + H2O [cytosol] => 5-hydroxy-L-tryptophan [extracellular] + ADP [cytosol] + H+ [cytosol] + Pi [cytosol]
   Genes: SLC18A1 or SLC18A2
   Evidence: PMID 12827358, 15383652 Closed in the default model.

2576. Cholesterol Precursor Intracellular Transport (MAR00054)
   provitamin D3 [endoplasmic reticulum] => provitamin D3 [cytosol] Closed in the default model.

2577. Transport of Cholesta-5, 7-Dien-3Beta-Ol, Active Transport (MAR09988), EC 3.1.1.4
   ATP [cytosol] + H2O [cytosol] + provitamin D3 [cytosol] => ADP [cytosol] + H+ [cytosol] + Pi [cytosol] + provitamin D3 [extracellular] Closed in the default model.

2578. Transport of Cholesta-5, 7-Dien-3Beta-Ol, Diffusion (MAR09989), EC 3.1.1.4
   provitamin D3 [cytosol] <=> provitamin D3 [extracellular]

2579. Acetyl Coenzyme A Transport (MAR00057)
   acetyl-CoA [cytosol] <=> acetyl-CoA [endoplasmic reticulum]
   Genes: SLC33A1

2580. Fatty Acid Intracellular Transport (MAR00063)
   (7Z,10Z,13Z,16Z)-docosatetraenoyl-CoA [cytosol] => (7Z,10Z,13Z,16Z)-docosatetraenoyl-CoA [peroxisome] Closed in the default model.

2581. Adrenaline Secretion via Secretory Vesicle (ATP Driven) (MAR00065)
   adrenaline [cytosol] + ATP [cytosol] + H2O [cytosol] => ADP [cytosol] + adrenaline [extracellular] + H+ [cytosol] + Pi [cytosol]
   Genes: SLC18A1 or SLC18A2
   Evidence: PMID 12827358, 15383652 Closed in the default model.

2582. V-Type ATPase, H+ Transporting, Lysosomal (MAR00080), EC 3.6.3.14
   ATP [cytosol] + H2O [cytosol] => ADP [cytosol] + H+ [lysosome] + Pi [cytosol]
   Genes: ((ATP6V0A4 and ATP6V0E1 and ATP6V0B and ATP6V0D2 and ATP6V0C) or (ATP6V0E1 and ATP6V0B and ATP6V0D2 and ATP6V0A2 and ATP6V0C) or (ATP6V0A4 and ATP6V0E1 and ATP6V0B and ATP6V0D1 and ATP6V0C) or (ATP6V0A1 and ATP6V0E1 and ATP6V0B and ATP6V0D2 and ATP6V0C) or (ATP6V0A1 and ATP6V0E1 and ATP6V0B and ATP6V0D1 and ATP6V0C) or (TCIRG1 and ATP6V0E1 and ATP6V0B and ATP6V0D1 and ATP6V0C) or (ATP6V0E1 and ATP6V0B and ATP6V0D1 and ATP6V0A2 and ATP6V0C) or (TCIRG1 and ATP6V0E1 and ATP6V0B and ATP6V0D2 and ATP6V0C)) and ((ATP6V1H and ATP6V1D and ATP6V1A and ATP6V1F and ATP6V1G1 and ATP6V1B2 and ATP6V1C1 and ATP6V1E2) or (ATP6V1H and ATP6V1D and ATP6V1A and ATP6V1B1 and ATP6V1F and ATP6V1G1 and ATP6V1C1 and ATP6V1E2) or (ATP6V1H and ATP6V1D and ATP6V1A and ATP6V1F and ATP6V1G1 and ATP6V1C2 and ATP6V1B2 and ATP6V1E2) or (ATP6V1H and ATP6V1D and ATP6V1A and ATP6V1F and ATP6V1E1 and ATP6V1G1 and ATP6V1B2 and ATP6V1C1) or (ATP6V1H and ATP6V1D and ATP6V1A and ATP6V1B1 and ATP6V1F and ATP6V1E1 and ATP6V1G1 and ATP6V1C1) or (ATP6V1H and ATP6V1D and ATP6V1A and ATP6V1F and ATP6V1B2 and ATP6V1C1 and ATP6V1G2 and ATP6V1E2) or (ATP6V1H and ATP6V1D and ATP6V1A and ATP6V1F and ATP6V1C2 and ATP6V1B2 and ATP6V1G2 and ATP6V1E2) or (ATP6V1H and ATP6V1D and ATP6V1A and ATP6V1F and ATP6V1E1 and ATP6V1B2 and ATP6V1C1 and ATP6V1G2) or (ATP6V1H and ATP6V1D and ATP6V1A and ATP6V1B1 and ATP6V1F and ATP6V1E1 and ATP6V1G3 and ATP6V1C1) or (ATP6V1H and ATP6V1D and ATP6V1A and ATP6V1F and ATP6V1C2 and ATP6V1B2 and ATP6V1G3 and ATP6V1E2) or (ATP6V1H and ATP6V1D and ATP6V1A and ATP6V1B1 and ATP6V1F and ATP6V1E1 and ATP6V1C2 and ATP6V1G2) or (ATP6V1H and ATP6V1D and ATP6V1A and ATP6V1B1 and ATP6V1F and ATP6V1C2 and ATP6V1G2 and ATP6V1E2) or (ATP6V1H and ATP6V1D and ATP6V1A and ATP6V1B1 and ATP6V1F and ATP6V1E1 and ATP6V1C1 and ATP6V1G2) or (ATP6V1H and ATP6V1D and ATP6V1A and ATP6V1F and ATP6V1B2 and ATP6V1G3 and ATP6V1C1 and ATP6V1E2) or (ATP6V1H and ATP6V1D and ATP6V1A and ATP6V1F and ATP6V1E1 and ATP6V1B2 and ATP6V1G3 and ATP6V1C1) or (ATP6V1H and ATP6V1D and ATP6V1A and ATP6V1B1 and ATP6V1F and ATP6V1C1 and ATP6V1G2 and ATP6V1E2) or (ATP6V1H and ATP6V1D and ATP6V1A and ATP6V1B1 and ATP6V1F and ATP6V1G3 and ATP6V1C1 and ATP6V1E2) or (ATP6V1H and ATP6V1D and ATP6V1A and ATP6V1F and ATP6V1E1 and ATP6V1C2 and ATP6V1B2 and ATP6V1G3) or (ATP6V1H and ATP6V1D and ATP6V1A and ATP6V1F and ATP6V1E1 and ATP6V1C2 and ATP6V1B2 and ATP6V1G2) or (ATP6V1H and ATP6V1D and ATP6V1A and ATP6V1B1 and ATP6V1F and ATP6V1E1 and ATP6V1C2 and ATP6V1G3) or (ATP6V1H and ATP6V1D and ATP6V1A and ATP6V1B1 and ATP6V1F and ATP6V1C2 and ATP6V1G3 and ATP6V1E2) or (ATP6V1H and ATP6V1D and ATP6V1A and ATP6V1B1 and ATP6V1F and ATP6V1G1 and ATP6V1C2 and ATP6V1E2) or (ATP6V1H and ATP6V1D and ATP6V1A and ATP6V1B1 and ATP6V1F and ATP6V1E1 and ATP6V1G1 and ATP6V1C2) or (ATP6V1H and ATP6V1D and ATP6V1A and ATP6V1F and ATP6V1E1 and ATP6V1G1 and ATP6V1C2 and ATP6V1B2))
   Evidence: PMID 10224039, 12628346

2583. Benzoate Transport (Diffusion) (MAR00099), EC 3.5.1.6
   benzoate [extracellular] <=> benzoate [cytosol]

2584. Benzene Transporter, Endoplasmic Reticulum (MAR00100)
   benzoate [cytosol] <=> benzoate [endoplasmic reticulum]

2585. Intracellular Transport of Benzoate (MAR11297)
   benzoate [cytosol] <=> benzoate [mitochondria]

2586. Intracellular Transport (MAR00120), EC 1.1.1.197
   CDP-diacylglycerol-LD-PI pool [cytosol] => CDP-diacylglycerol-LD-PI pool [mitochondria] Closed in the default model.

2587. Fatty Acid Intracellular Transport (MAR00127)
   (7Z,10Z,13Z,16Z,19Z)-docosapentaenoyl-CoA [cytosol] => (7Z,10Z,13Z,16Z,19Z)-docosapentaenoyl-CoA [peroxisome] Closed in the default model.

2588. Crmp Hs Transport (MAR00136), EC 2.7.7.15
   ceramide-1P pool [cytosol] <=> ceramide-1P pool [extracellular]
   Evidence: PMID 15585321

2589. Carnitine Transport Peroxisome to Mitochondria (MAR00138)
   4,8-dimethylnonanoylcarnitine [peroxisome] => 4,8-dimethylnonanoylcarnitine [mitochondria]
   Evidence: PMID 12814641, 15464416 Closed in the default model.

2590. Bile Acid Intracellular Transport (MAR00220), EC 1.14.19.1
   glycochenodeoxycholate [peroxisome] <=> glycochenodeoxycholate [cytosol]

2591. MAR01859
   glycochenodeoxycholate [cytosol] + lepidimoide [cytosol] => glycochenodeoxycholate [extracellular] + lepidimoide [extracellular] Closed in the default model.

2592. Bile Acid Intracellular Transport (MAR00219), EC 1.14.19.1
   glycochenodeoxycholate [extracellular] <=> glycochenodeoxycholate [cytosol]

2593. Dihydrofolate Reversible Mitochondrial Transport (MAR00229), EC 2.8.2.2
   dihydrofolate [cytosol] => dihydrofolate [mitochondria]
   Evidence: PMID 11375437 Closed in the default model.

2594. Lipid, Flip-Flop Intracellular Transport (MAR01051), EC 6.3.2.17
   farnesyl-PP [peroxisome] => farnesyl-PP [cytosol]
   Evidence: PMID 12840657 Closed in the default model.

2595. Transport of Farnesyl Diphosphate into the Endoplasmic Reticulum (MAR08970)
   farnesyl-PP [cytosol] <=> farnesyl-PP [endoplasmic reticulum]

2596. Lipid, Flip-Flop Intracellular Transport (MAR01052), EC 6.3.2.17
   farnesyl-PP [peroxisome] <=> farnesyl-PP [endoplasmic reticulum]
   Evidence: PMID 12121718, 12840657, 14713247

2597. Blood Group Intracellular Transport (MAR01056)
   Ley Glycolipid [extracellular] => Ley Glycolipid [cytosol] Closed in the default model.

2598. Blood Group Intracellular Transport (MAR01060)
   Ley Glycolipid [Golgi apparatus] => Ley Glycolipid [cytosol] Closed in the default model.

2599. Blood Group Intracellular Transport (MAR01076)
   Leb Glycolipid [extracellular] => Leb Glycolipid [cytosol] Closed in the default model.

2600. Blood Group Intracellular Transport (MAR01078), EC 3.2.1.51
   Leb Glycolipid [Golgi apparatus] => Leb Glycolipid [cytosol] Closed in the default model.

2601. Transport of Galactosyl Glucosyl Ceramide (MAR01348), EC 3.2.1.23
   Galactosyl Glucosyl Ceramide [cytosol] <=> Galactosyl Glucosyl Ceramide [Golgi apparatus]

2602. Transport of Galactosyl Glucosyl Ceramide (MAR01349), EC 3.2.1.23
   Galactosyl Glucosyl Ceramide [cytosol] <=> Galactosyl Glucosyl Ceramide [lysosome]

2603. Bile Acid Intracellular Transport (MAR01368)
   glycocholate [peroxisome] => glycocholate [cytosol] Closed in the default model.

2604. MAR01852
   glycocholate [cytosol] + lepidimoide [cytosol] => glycocholate [extracellular] + lepidimoide [extracellular]
   Genes: SLC10A1
   Evidence: PMID 15975683 Closed in the default model.

2605. MAR08879
   glycocholate [extracellular] + HCO3- [cytosol] => glycocholate [cytosol] + HCO3- [extracellular]
   Genes: SLCO1A2 or SLCO1B3 or SLCO1B1 Closed in the default model.

2606. Bile Acid Intracellular Transport (MAR01354), EC 2.4.1.88
   glycocholate [extracellular] => glycocholate [cytosol] Closed in the default model.

2607. Transport of Guanosine-5'-Diphosphate (MAR01369), EC 2.1.2.10
   GDP [cytosol] <=> GDP [Golgi apparatus]

2608. Secretion of L-Glycerate (MAR01385), EC 1.2.3.5
   (S)-Glycerate [cytosol] => (S)-Glycerate [extracellular]
   Evidence: PMID 9604805

2609. Transport of Trans-Hexadec-2-Enoyl Coenzyme A (MAR01438)
   (2E)-hexadecenoyl-CoA [cytosol] <=> (2E)-hexadecenoyl-CoA [peroxisome]

2610. H+/K+ Gastric/Non-Gastric P-ATPase And ABC ATPase (MAR01444), EC 3.6.3.10
   ATP [cytosol] + H2O [cytosol] + K+ [extracellular] => ADP [cytosol] + H+ [extracellular] + K+ [cytosol] + Pi [cytosol]
   Genes: ATP4A and ATP4B
   Evidence: PMID 2160952, 7900835 Closed in the default model.

2611. Hydroxymethylglutaryl Coenzyme A Reversible Peroxisomal Transport (MAR01447)
   HMG-CoA [cytosol] <=> HMG-CoA [peroxisome]
   Evidence: PMID 14713247

2612. H Transporter, Endoplasmic Reticulum (MAR01461)
   H+ [cytosol] => H+ [endoplasmic reticulum] Closed in the default model.

2613. H Transporter, Peroxisome (MAR01462)
   H+ [cytosol] => H+ [peroxisome] Closed in the default model.

2614. Lactose Transport from Golgi to Extracellular (Via Vesicle) (MAR01476), EC 1.14.13.9
   lactose [Golgi apparatus] => lactose [extracellular] Closed in the default model.

2615. Transport of Lipoate  via Sodium Symport (MAR01483)
   ATP [cytosol] + H2O [cytosol] + lipoic acid [extracellular] + Na+ [extracellular] => ADP [cytosol] + H+ [cytosol] + lipoic acid [cytosol] + Na+ [cytosol] + Pi [cytosol]
   Genes: SLC5A6
   Evidence: PMID 10329687, 10334869, 12646417, 15561972, 9516450 Closed in the default model.

2616. Lysophosphatidylcholine Transport (MAR01499)
   2-lysolecithin pool [extracellular] <=> 2-lysolecithin pool [cytosol]
   Evidence: PMID 9430701

2617. Monoacylglycerol 2 Transport (MAR01514), EC 1.2.1.5
   1-acylglycerol-3P pool [extracellular] <=> 1-acylglycerol-3P pool [cytosol]
   Evidence: PMID 10344773

2618. Sodium Transport (Uniport) (MAR01527)
   Na+ [extracellular] => Na+ [cytosol]
   Genes: SLC5A1 or SLC5A5 or SLC5A3
   Evidence: PMID 10893432, 11024018, 11034615, 12679487, 12748858, 1372904, 15546855, 2490366, 7537337, 7789985, 8063771, 8559252, 8806637, 9341168 Closed in the default model.

2619. Sodium/Ammonium Proton Antiporter (MAR01528)
   Na+ [cytosol] + NH4+ [extracellular] <=> Na+ [extracellular] + NH4+ [cytosol]
   Genes: SLC9A3 or SLC9A1 or SLC9A2
   Evidence: PMID 10444453, 12845533, 2536298, 2581505, 7631746, 8199403, 8595899

2620. Transport of Ammonium ion via Proton Antiport (MAR01534), EC 2.7.4.6
   H+ [extracellular] + NH4+ [cytosol] => H+ [cytosol] + NH4+ [extracellular]
   Genes: RHAG or RHBG
   Evidence: PMID 10444453, 11024028, 12920597, 1417776, 14966114, 15284342, 8595899 Closed in the default model.

2621. Fatty Acid Intracellular Transport (MAR01561)
   octanoyl-CoA [cytosol] <=> octanoyl-CoA [peroxisome]

2622. Oxalate Transport Out of Peroxisome (MAR01566), EC 4.1.1.23
   oxalate [peroxisome] => oxalate [cytosol]
   Evidence: PMID 15240345 Closed in the default model.

2623. Phosphatidate Transport, Nuclear (MAR01582)
   phosphatidate-LD-TAG pool [cytosol] => phosphatidate-LD-TAG pool [nucleus] Closed in the default model.

2624. Phosphatidylcholine Flippase (MAR01583), EC 3.6.3.1
   ATP [cytosol] + H2O [cytosol] + PC-LD pool [mitochondria] => ADP [cytosol] + H+ [cytosol] + PC-LD pool [cytosol] + Pi [cytosol]
   Genes: ATP10A
   Evidence: PMID 10856717, 11353404 Closed in the default model.

2625. MAR00476
   ATP [cytosol] + H2O [cytosol] + PC-LD pool [cytosol] => ADP [cytosol] + H+ [cytosol] + PC-LD pool [extracellular] + Pi [cytosol]
   Genes: ABCB4 or ABCA1
   Evidence: PMID 16858612

2626. MAR00734
   PC-LD pool [cytosol] => PC-LD pool [Golgi apparatus] Closed in the default model.

2627. Transport of Phosphatidylcholine (MAR07158)
   PC-LD pool [cytosol] => PC-LD pool [extracellular] Closed in the default model.

2628. Phosphatidylcholine Scramblase (MAR12096)
   PC-LD pool [cytosol] => PC-LD pool [nucleus] Closed in the default model.

2629. Fatty Acid Transport via Diffusion (MAR01617), EC 1.14.99.1
   Phytanate [extracellular] <=> Phytanate [cytosol]

2630. Phosphate Transport, Endoplasmic Reticulum (MAR01621)
   Pi [endoplasmic reticulum] => Pi [cytosol]
   Genes: SLC37A4
   Evidence: PMID 11879177 Closed in the default model.

2631. Phosphate Transporter, Peroxisome (MAR01626), EC 2.4.1.198
   Pi [cytosol] <=> Pi [peroxisome]

2632. Transport of Pristanal, Peroxisomal (MAR01645)
   2(S)-pristanal [peroxisome] <=> 2(S)-pristanal [cytosol]

2633. Transport of Pristanic Acid, Peroxisomal (MAR01648), EC 1.13.11.27
   pristanic acid [peroxisome] => pristanic acid [cytosol] Closed in the default model.

2634. Transport (ATP-Dependent) into Extracellular Space (MAR11966)
   ATP [cytosol] + H2O [cytosol] + pristanic acid [cytosol] => ADP [cytosol] + H+ [cytosol] + Pi [cytosol] + pristanic acid [extracellular]
   Evidence: PMID 9831619, 5555776, 23104810

2635. Fatty Acid Retinol Efflux (MAR01698)
   retinyl-ester [cytosol] => retinyl-ester [extracellular]
   Evidence: PMID 1503811

2636. Fatty Acid Retinol Efflux (9-Cis) (MAR01705)
   Fatty Acid 9-Cis-Retinol [cytosol] => Fatty Acid 9-Cis-Retinol [extracellular]
   Evidence: PMID 1503811 Closed in the default model.

2637. Ser/Thr Transport (from Golgi to Lysosome) (MAR01712)
   Protein-Linked Serine Or Threonine Residue (O-Glycosylation Site) [Golgi apparatus] => Protein-Linked Serine Or Threonine Residue (O-Glycosylation Site) [lysosome]
   Evidence: PMID 10811962, 11161786 Closed in the default model.

2638. Bile Acid Intracellular Transport (MAR01732), EC 3.2.1.26
   taurocholate [peroxisome] => taurocholate [cytosol] Closed in the default model.

2639. Bile Acid Intracellular Transport (MAR01734)
   taurochenodeoxycholate [peroxisome] => taurochenodeoxycholate [cytosol] Closed in the default model.

2640. Thiamine Diphosphate Transport in via Anion Antiport, Mitochondria (MAR01789)
   2 H2O [mitochondria] + thiamin-PP [cytosol] => 2 H2O [cytosol] + thiamin-PP [mitochondria]
   Evidence: PMID 12014993 Closed in the default model.

2641. Thiamine Triphosphate Transport in via Anion Antiport (MAR01793)
   3 H2O [extracellular] + thiamin-PPP [cytosol] => 3 H2O [cytosol] + thiamin-PPP [extracellular]
   Genes: SLC19A1
   Evidence: PMID 10542220, 14770311

2642. Fatty Acid Intracellular Transport (MAR01795)
   (5Z,8Z,11Z,14Z,17Z)-eicosapentaenoyl-CoA [cytosol] => (5Z,8Z,11Z,14Z,17Z)-eicosapentaenoyl-CoA [peroxisome] Closed in the default model.

2643. 27 Hydroxy Cholesterol Transport (MAR01824)
   26-hydroxycholesterol [endoplasmic reticulum] <=> 26-hydroxycholesterol [mitochondria]

2644. Transport of 26-Hydroxycholesterol, Intracellular (MAR10455)
   26-hydroxycholesterol [mitochondria] <=> 26-hydroxycholesterol [cytosol]

2645. Transport of 26-Hydroxycholesterol, Extracellular Space, within Lipoproteins (MAR11880)
   26-hydroxycholesterol [cytosol] => 26-hydroxycholesterol [extracellular]
   Evidence: PMID 10998465

2646. 24 Trihydroxy Cholesterol Transport (MAR01829), EC 6.2.1.7
   cholest-5-ene-3beta,7alpha,24(S)-triol [endoplasmic reticulum] => cholest-5-ene-3beta,7alpha,24(S)-triol [cytosol] Closed in the default model.

2647. 24 Trihydroxy Cholesterol Transport (MAR01849), EC 6.2.1.7
   cholest-5-ene-3beta,7alpha,24(S)-triol [cytosol] => cholest-5-ene-3beta,7alpha,24(S)-triol [extracellular] Closed in the default model.

2648. 25 Trihydroxy Cholesterol Transport (MAR01851), EC 6.2.1.7
   cholest-5-ene-3beta,7alpha,25-triol [endoplasmic reticulum] => cholest-5-ene-3beta,7alpha,25-triol [cytosol] Closed in the default model.

2649. 25 Trihydroxy Cholesterol Transport (MAR01856), EC 6.2.1.7
   cholest-5-ene-3beta,7alpha,25-triol [cytosol] => cholest-5-ene-3beta,7alpha,25-triol [extracellular] Closed in the default model.

2650. 27 Trihydroxy Cholesterol Transport (MAR01858)
   cholest-5-ene-3beta,7alpha,27-triol [endoplasmic reticulum] => cholest-5-ene-3beta,7alpha,27-triol [cytosol] Closed in the default model.

2651. 27 Trihydroxy Cholesterol Transport (MAR01860)
   cholest-5-ene-3beta,7alpha,27-triol [cytosol] => cholest-5-ene-3beta,7alpha,27-triol [extracellular] Closed in the default model.

2652. Transport Reaction (MAR02223)
   arachidonate [lysosome] => arachidonate [endoplasmic reticulum]
   Evidence: PMID 11023036, 12739169, 12856180, 12883891, 1554704, 18021224, 4553030, 793184, 8725559, 8781017

2653. Transport Reaction (MAR02224)
   palmitate [lysosome] => palmitate [endoplasmic reticulum]
   Evidence: PMID 11023036, 12739169, 12856180, 12883891, 1554704, 18021224, 4553030, 793184, 8725559, 8781017 Closed in the default model.

2654. Solute Carrier Family 27 (Fatty Acid Transporter), Member 5 Tcdb:4.C.1.1.5 Tcdb:4.C.1.1.8 (MAR02272)
   stearidonic acid [lysosome] => stearidonic acid [endoplasmic reticulum]
   Genes: SLC27A5
   Evidence: PMID 11023036, 12739169, 12856180, 12883891, 1554704, 18021224, 4553030, 793184, 8725559, 8781017

2655. Vesicular Transport (MAR02273)
   linoleate [lysosome] => linoleate [endoplasmic reticulum]
   Evidence: PMID 11023036, 12739169, 12856180, 12883891, 1554704, 18021224, 4553030, 793184, 8725559, 8781017

2656. Postulated Transport Reaction (MAR02275)
   choloyl-CoA [endoplasmic reticulum] => choloyl-CoA [cytosol]
   Evidence: PMID 10884298, 6469982 Closed in the default model.

2657. MAR01656
   choloyl-CoA [cytosol] <=> choloyl-CoA [peroxisome]
   Evidence: PMID 10884298, 6469982

2658. MAR07758
   choloyl-CoA [cytosol] + H+ [inner mitochondria] => choloyl-CoA [mitochondria] + H+ [mitochondria]
   Genes: DBI

2659. Postulated Transport Reaction (MAR02283)
   25(R)DHCA-CoA [endoplasmic reticulum] + ATP [endoplasmic reticulum] + H2O [endoplasmic reticulum] => 25(R)DHCA-CoA [peroxisome] + ADP [endoplasmic reticulum] + H+ [endoplasmic reticulum] + Pi [endoplasmic reticulum]
   Evidence: PMID 12543708, 17034878 Closed in the default model.

2660. Vesicular Transport (MAR02290)
   ATP [peroxisome] + H2O [peroxisome] + taurocholate [peroxisome] => ADP [peroxisome] + H+ [peroxisome] + Pi [peroxisome] + taurocholate [extracellular]
   Evidence: PMID 12663868, 14716480, 15209530, 15297262, 1599411, 17416343, 9068608 Closed in the default model.

2661. Vesicular Transport (MAR02298)
   ATP [peroxisome] + H2O [peroxisome] + taurochenodeoxycholate [peroxisome] => ADP [peroxisome] + H+ [peroxisome] + Pi [peroxisome] + taurochenodeoxycholate [extracellular]
   Evidence: PMID 15297262, 17416343 Closed in the default model.